A KEGG organism pathway
Organism: Beijerinckia indica (Prokaryotes > Bacteria > Alphaproteobacteria > Beijerinckia) (part 1 of 7)
Genes are placed on KEGG's reference pathway by orthology. The organism may not use every step.

Reaction sequence 1:
1. Acetyl-[acyl-carrier protein] + Malonyl-[acyl-carrier protein] <=> Acetoacetyl-[acp]. Acetyl-[acyl-carrier protein] + Malonyl-[acyl-carrier protein] <=> Acetoacetyl-[acp] + CO2 + Acyl-carrier protein (R04355, EC 2.3.1.179, 2.3.1.41). Catalysed by 3-oxoacyl-[acyl-carrier-protein] synthase I: Bind_0332; 3-oxoacyl-[acyl-carrier-protein] synthase II: Bind_2297, Bind_2560.
2. Acetoacetyl-[acp] <=> (3R)-3-Hydroxybutanoyl-[acyl-carrier protein]. (3R)-3-Hydroxybutanoyl-[acyl-carrier protein] + NADP+ <=> Acetoacetyl-[acp] + NADPH + H+ (R04533, EC 1.1.1.100). Catalysed by 3-oxoacyl-[acyl-carrier protein] reductase: Bind_2299, Bind_2891.
3. (3R)-3-Hydroxybutanoyl-[acyl-carrier protein] <=> But-2-enoyl-[acyl-carrier protein]. (3R)-3-Hydroxybutanoyl-[acyl-carrier protein] <=> But-2-enoyl-[acyl-carrier protein] + H2O (R04428, EC 4.2.1.59). Catalysed by 3-hydroxyacyl-[acyl-carrier protein] dehydratase / trans-2-decenoyl-[acyl-carrier protein] isomerase: Bind_0333; 3-hydroxyacyl-[acyl-carrier-protein] dehydratase: Bind_3489.
4. But-2-enoyl-[acyl-carrier protein] <=> Butyryl-[acp]. Butyryl-[acp] + NAD+ <=> But-2-enoyl-[acyl-carrier protein] + NADH + H+ (R04429, EC 1.3.1.9). Catalysed by enoyl-[acyl-carrier protein] reductase I: Bind_0201, Bind_0331, Bind_1103. Alternatively: Butyryl-[acp] + NADP+ <=> But-2-enoyl-[acyl-carrier protein] + NADPH + H+ (R04430, EC 1.3.1.10). Catalysed by enoyl-[acyl-carrier protein] reductase I: Bind_0201, Bind_0331, Bind_1103.
5. Butyryl-[acp] + Malonyl-[acyl-carrier protein] <=> 3-Oxohexanoyl-[acp]. Butyryl-[acp] + Malonyl-[acyl-carrier protein] <=> 3-Oxohexanoyl-[acp] + CO2 + Acyl-carrier protein (R04952, EC 2.3.1.179, 2.3.1.41). Catalysed by 3-oxoacyl-[acyl-carrier-protein] synthase I: Bind_0332; 3-oxoacyl-[acyl-carrier-protein] synthase II: Bind_2297, Bind_2560.
6. 3-Oxohexanoyl-[acp] <=> (3R)-3-Hydroxyhexanoyl-[acyl-carrier protein]. (3R)-3-Hydroxyhexanoyl-[acyl-carrier protein] + NADP+ <=> 3-Oxohexanoyl-[acp] + NADPH + H+ (R04953, EC 1.1.1.100). Catalysed by 3-oxoacyl-[acyl-carrier protein] reductase: Bind_2299, Bind_2891.
7. (3R)-3-Hydroxyhexanoyl-[acyl-carrier protein] <=> trans-Hex-2-enoyl-[acp]. (3R)-3-Hydroxyhexanoyl-[acyl-carrier protein] <=> trans-Hex-2-enoyl-[acp] + H2O (R04954, EC 4.2.1.59). Catalysed by 3-hydroxyacyl-[acyl-carrier protein] dehydratase / trans-2-decenoyl-[acyl-carrier protein] isomerase: Bind_0333; 3-hydroxyacyl-[acyl-carrier-protein] dehydratase: Bind_3489.
8. trans-Hex-2-enoyl-[acp] <=> Hexanoyl-[acp]. Hexanoyl-[acp] + NAD+ <=> trans-Hex-2-enoyl-[acp] + NADH + H+ (R04955, EC 1.3.1.9). Catalysed by enoyl-[acyl-carrier protein] reductase I: Bind_0201, Bind_0331, Bind_1103. Alternatively: Hexanoyl-[acp] + NADP+ <=> trans-Hex-2-enoyl-[acp] + NADPH + H+ (R04956, EC 1.3.1.10). Catalysed by enoyl-[acyl-carrier protein] reductase I: Bind_0201, Bind_0331, Bind_1103.
9. Hexanoyl-[acp] + Malonyl-[acyl-carrier protein] <=> 3-Oxooctanoyl-[acp]. Hexanoyl-[acp] + Malonyl-[acyl-carrier protein] <=> 3-Oxooctanoyl-[acp] + CO2 + Acyl-carrier protein (R04957, EC 2.3.1.179, 2.3.1.41). Catalysed by 3-oxoacyl-[acyl-carrier-protein] synthase I: Bind_0332; 3-oxoacyl-[acyl-carrier-protein] synthase II: Bind_2297, Bind_2560.
10. 3-Oxooctanoyl-[acp] <=> (3R)-3-Hydroxyoctanoyl-[acyl-carrier protein]. (3R)-3-Hydroxyoctanoyl-[acyl-carrier protein] + NADP+ <=> 3-Oxooctanoyl-[acp] + NADPH + H+ (R04536, EC 1.1.1.100). Catalysed by 3-oxoacyl-[acyl-carrier protein] reductase: Bind_2299, Bind_2891.
11. (3R)-3-Hydroxyoctanoyl-[acyl-carrier protein] <=> trans-Oct-2-enoyl-[acp]. (3R)-3-Hydroxyoctanoyl-[acyl-carrier protein] <=> trans-Oct-2-enoyl-[acp] + H2O (R04537, EC 4.2.1.59). Catalysed by 3-hydroxyacyl-[acyl-carrier protein] dehydratase / trans-2-decenoyl-[acyl-carrier protein] isomerase: Bind_0333; 3-hydroxyacyl-[acyl-carrier-protein] dehydratase: Bind_3489.
12. trans-Oct-2-enoyl-[acp] <=> Octanoyl-[acp]. Octanoyl-[acp] + NAD+ <=> trans-Oct-2-enoyl-[acp] + NADH + H+ (R04958, EC 1.3.1.9). Catalysed by enoyl-[acyl-carrier protein] reductase I: Bind_0201, Bind_0331, Bind_1103. Alternatively: Octanoyl-[acp] + NADP+ <=> trans-Oct-2-enoyl-[acp] + NADPH + H+ (R04959, EC 1.3.1.10). Catalysed by enoyl-[acyl-carrier protein] reductase I: Bind_0201, Bind_0331, Bind_1103.
13. Octanoyl-[acp] + Malonyl-[acyl-carrier protein] <=> 3-Oxodecanoyl-[acp]. Octanoyl-[acp] + Malonyl-[acyl-carrier protein] <=> 3-Oxodecanoyl-[acp] + CO2 + Acyl-carrier protein (R04960, EC 2.3.1.179, 2.3.1.41). Catalysed by 3-oxoacyl-[acyl-carrier-protein] synthase I: Bind_0332; 3-oxoacyl-[acyl-carrier-protein] synthase II: Bind_2297, Bind_2560.
14. 3-Oxodecanoyl-[acp] <=> (3R)-3-Hydroxydecanoyl-[acyl-carrier protein]. (3R)-3-Hydroxydecanoyl-[acyl-carrier protein] + NADP+ <=> 3-Oxodecanoyl-[acp] + NADPH (R04534, EC 1.1.1.100). Catalysed by 3-oxoacyl-[acyl-carrier protein] reductase: Bind_2299, Bind_2891.
15. (3R)-3-Hydroxydecanoyl-[acyl-carrier protein] <=> trans-Dec-2-enoyl-[acp]. (3R)-3-Hydroxydecanoyl-[acyl-carrier protein] <=> trans-Dec-2-enoyl-[acp] + H2O (R04535, EC 4.2.1.59). Catalysed by 3-hydroxyacyl-[acyl-carrier protein] dehydratase / trans-2-decenoyl-[acyl-carrier protein] isomerase: Bind_0333; 3-hydroxyacyl-[acyl-carrier-protein] dehydratase: Bind_3489.
16. trans-Dec-2-enoyl-[acp] <=> Decanoyl-[acp]. Decanoyl-[acp] + NAD+ <=> trans-Dec-2-enoyl-[acp] + NADH + H+ (R04961, EC 1.3.1.9). Catalysed by enoyl-[acyl-carrier protein] reductase I: Bind_0201, Bind_0331, Bind_1103. Alternatively: Decanoyl-[acp] + NADP+ <=> trans-Dec-2-enoyl-[acp] + NADPH + H+ (R04962, EC 1.3.1.10). Catalysed by enoyl-[acyl-carrier protein] reductase I: Bind_0201, Bind_0331, Bind_1103.
17. Decanoyl-[acp] + Malonyl-[acyl-carrier protein] <=> 3-Oxododecanoyl-[acp]. Decanoyl-[acp] + Malonyl-[acyl-carrier protein] <=> 3-Oxododecanoyl-[acp] + CO2 + Acyl-carrier protein (R04963, EC 2.3.1.179, 2.3.1.41). Catalysed by 3-oxoacyl-[acyl-carrier-protein] synthase I: Bind_0332; 3-oxoacyl-[acyl-carrier-protein] synthase II: Bind_2297, Bind_2560.
18. 3-Oxododecanoyl-[acp] <=> (3R)-3-Hydroxydodecanoyl-[acyl-carrier protein]. (3R)-3-Hydroxydodecanoyl-[acyl-carrier protein] + NADP+ <=> 3-Oxododecanoyl-[acp] + NADPH + H+ (R04964, EC 1.1.1.100). Catalysed by 3-oxoacyl-[acyl-carrier protein] reductase: Bind_2299, Bind_2891.
19. (3R)-3-Hydroxydodecanoyl-[acyl-carrier protein] <=> trans-Dodec-2-enoyl-[acp]. (3R)-3-Hydroxydodecanoyl-[acyl-carrier protein] <=> trans-Dodec-2-enoyl-[acp] + H2O (R04965, EC 4.2.1.59). Catalysed by 3-hydroxyacyl-[acyl-carrier protein] dehydratase / trans-2-decenoyl-[acyl-carrier protein] isomerase: Bind_0333; 3-hydroxyacyl-[acyl-carrier-protein] dehydratase: Bind_3489.
20. trans-Dodec-2-enoyl-[acp] <=> Dodecanoyl-[acyl-carrier protein]. Dodecanoyl-[acyl-carrier protein] + NAD+ <=> trans-Dodec-2-enoyl-[acp] + NADH + H+ (R04724, EC 1.3.1.9). Catalysed by enoyl-[acyl-carrier protein] reductase I: Bind_0201, Bind_0331, Bind_1103. Alternatively: Dodecanoyl-[acyl-carrier protein] + NADP+ <=> trans-Dodec-2-enoyl-[acp] + NADPH + H+ (R04725, EC 1.3.1.10). Catalysed by enoyl-[acyl-carrier protein] reductase I: Bind_0201, Bind_0331, Bind_1103.
21. Dodecanoyl-[acyl-carrier protein] + Malonyl-[acyl-carrier protein] <=> 3-Oxotetradecanoyl-[acp]. Dodecanoyl-[acyl-carrier protein] + Malonyl-[acyl-carrier protein] <=> 3-Oxotetradecanoyl-[acp] + CO2 + Acyl-carrier protein (R04726, EC 2.3.1.179, 2.3.1.41). Catalysed by 3-oxoacyl-[acyl-carrier-protein] synthase I: Bind_0332; 3-oxoacyl-[acyl-carrier-protein] synthase II: Bind_2297, Bind_2560.
22. 3-Oxotetradecanoyl-[acp] <=> (3R)-3-Hydroxytetradecanoyl-[acyl-carrier protein]. (3R)-3-Hydroxytetradecanoyl-[acyl-carrier protein] + NADP+ <=> 3-Oxotetradecanoyl-[acp] + NADPH + H+ (R04566, EC 1.1.1.100). Catalysed by 3-oxoacyl-[acyl-carrier protein] reductase: Bind_2299, Bind_2891.
23. (3R)-3-Hydroxytetradecanoyl-[acyl-carrier protein] <=> trans-Tetradec-2-enoyl-[acp]. (3R)-3-Hydroxytetradecanoyl-[acyl-carrier protein] <=> trans-Tetradec-2-enoyl-[acp] + H2O (R04568, EC 4.2.1.59). Catalysed by 3-hydroxyacyl-[acyl-carrier protein] dehydratase / trans-2-decenoyl-[acyl-carrier protein] isomerase: Bind_0333; 3-hydroxyacyl-[acyl-carrier-protein] dehydratase: Bind_3489.
24. trans-Tetradec-2-enoyl-[acp] <=> Tetradecanoyl-[acp]. Tetradecanoyl-[acp] + NAD+ <=> trans-Tetradec-2-enoyl-[acp] + NADH + H+ (R04966, EC 1.3.1.9). Catalysed by enoyl-[acyl-carrier protein] reductase I: Bind_0201, Bind_0331, Bind_1103. Alternatively: Tetradecanoyl-[acp] + NADP+ <=> trans-Tetradec-2-enoyl-[acp] + NADPH + H+ (R04967, EC 1.3.1.10). Catalysed by enoyl-[acyl-carrier protein] reductase I: Bind_0201, Bind_0331, Bind_1103.
25. Tetradecanoyl-[acp] + Malonyl-[acyl-carrier protein] <=> 3-Oxohexadecanoyl-[acp]. Tetradecanoyl-[acp] + Malonyl-[acyl-carrier protein] <=> 3-Oxohexadecanoyl-[acp] + CO2 + Acyl-carrier protein (R04968, EC 2.3.1.179, 2.3.1.41). Catalysed by 3-oxoacyl-[acyl-carrier-protein] synthase I: Bind_0332; 3-oxoacyl-[acyl-carrier-protein] synthase II: Bind_2297, Bind_2560.
26. 3-Oxohexadecanoyl-[acp] <=> (3R)-3-Hydroxypalmitoyl-[acyl-carrier protein]. (3R)-3-Hydroxypalmitoyl-[acyl-carrier protein] + NADP+ <=> 3-Oxohexadecanoyl-[acp] + NADPH + H+ (R04543, EC 1.1.1.100). Catalysed by 3-oxoacyl-[acyl-carrier protein] reductase: Bind_2299, Bind_2891.
27. (3R)-3-Hydroxypalmitoyl-[acyl-carrier protein] <=> trans-Hexadec-2-enoyl-[acp]. (3R)-3-Hydroxypalmitoyl-[acyl-carrier protein] <=> trans-Hexadec-2-enoyl-[acp] + H2O (R04544, EC 4.2.1.59). Catalysed by 3-hydroxyacyl-[acyl-carrier protein] dehydratase / trans-2-decenoyl-[acyl-carrier protein] isomerase: Bind_0333; 3-hydroxyacyl-[acyl-carrier-protein] dehydratase: Bind_3489.
28. trans-Hexadec-2-enoyl-[acp] <=> Hexadecanoyl-[acp]. Hexadecanoyl-[acp] + NAD+ <=> trans-Hexadec-2-enoyl-[acp] + NADH + H+ (R04969, EC 1.3.1.9). Catalysed by enoyl-[acyl-carrier protein] reductase I: Bind_0201, Bind_0331, Bind_1103. Alternatively: Hexadecanoyl-[acp] + NADP+ <=> trans-Hexadec-2-enoyl-[acp] + NADPH + H+ (R04970, EC 1.3.1.10). Catalysed by enoyl-[acyl-carrier protein] reductase I: Bind_0201, Bind_0331, Bind_1103.

Reaction sequence 2:
1. Acetyl-CoA + Oxaloacetate <=> Citrate. Citrate + CoA <=> Acetyl-CoA + H2O + Oxaloacetate (R00351, EC 2.3.3.1). Catalysed by citrate synthase: Bind_1409, Bind_2580.
2. Citrate <=> Isocitrate. Citrate <=> cis-Aconitate + H2O (R01325, EC 4.2.1.3). Catalysed by aconitate hydratase A / 2-methylisocitrate dehydratase: Bind_0908, Bind_1181. Then: Isocitrate <=> cis-Aconitate + H2O (R01900, EC 4.2.1.3). Catalysed by aconitate hydratase A / 2-methylisocitrate dehydratase: Bind_0908, Bind_1181. Alternatively: Citrate <=> Isocitrate (R01324, EC 4.2.1.3). Catalysed by aconitate hydratase A / 2-methylisocitrate dehydratase: Bind_0908, Bind_1181.
3. Isocitrate <=> 2-Oxoglutarate. Isocitrate + NADP+ <=> Oxalosuccinate + NADPH + H+ (R01899, EC 1.1.1.42). Catalysed by isocitrate dehydrogenase: Bind_1133, Bind_2545. Then: Oxalosuccinate <=> 2-Oxoglutarate + CO2 (R00268, EC 1.1.1.42). Catalysed by isocitrate dehydrogenase: Bind_1133, Bind_2545. Alternatively: Isocitrate + NADP+ <=> 2-Oxoglutarate + CO2 + NADPH + H+ (R00267, EC 1.1.1.42). Catalysed by isocitrate dehydrogenase: Bind_1133, Bind_2545.
4. 2-Oxoglutarate + Enzyme N6-(lipoyl)lysine => [Dihydrolipoyllysine-residue succinyltransferase] S-succinyldihydrolipoyllysine. 2-Oxoglutarate + Thiamin diphosphate <=> 3-Carboxy-1-hydroxypropyl-ThPP + CO2 (R00621, EC 1.2.4.2). Catalysed by 2-oxoglutarate dehydrogenase E1 component: Bind_3607. Then: 3-Carboxy-1-hydroxypropyl-ThPP + Enzyme N6-(lipoyl)lysine <=> [Dihydrolipoyllysine-residue succinyltransferase] S-succinyldihydrolipoyllysine + Thiamin diphosphate (R03316, EC 1.2.4.2). Catalysed by 2-oxoglutarate dehydrogenase E1 component: Bind_3607. Alternatively: 2-Oxoglutarate + Enzyme N6-(lipoyl)lysine <=> [Dihydrolipoyllysine-residue succinyltransferase] S-succinyldihydrolipoyllysine + CO2 (R01700, EC 1.2.4.2). Catalysed by 2-oxoglutarate dehydrogenase E1 component: Bind_3607.
5. [Dihydrolipoyllysine-residue succinyltransferase] S-succinyldihydrolipoyllysine => Succinyl-CoA + Enzyme N6-(dihydrolipoyl)lysine. Succinyl-CoA + Enzyme N6-(dihydrolipoyl)lysine <=> CoA + [Dihydrolipoyllysine-residue succinyltransferase] S-succinyldihydrolipoyllysine (R02570, EC 2.3.1.61). Catalysed by 2-oxoglutarate dehydrogenase E2 component (dihydrolipoamide succinyltransferase): Bind_3608.
6. Enzyme N6-(dihydrolipoyl)lysine <=> Enzyme N6-(lipoyl)lysine. Enzyme N6-(dihydrolipoyl)lysine + NAD+ <=> Enzyme N6-(lipoyl)lysine + NADH + H+ (R07618, EC 1.8.1.4). Catalysed by dihydrolipoyl dehydrogenase: Bind_1508, Bind_3609.
7. Succinyl-CoA <=> Succinate. ATP + Succinate + CoA <=> ADP + Orthophosphate + Succinyl-CoA (R00405, EC 6.2.1.5). Catalysed by succinyl-CoA synthetase alpha subunit: Bind_3606; succinyl-CoA synthetase beta subunit: Bind_3605. Alternatively: Succinyl-CoA + Acetate <=> Acetyl-CoA + Succinate (R10343, EC 2.8.3.18). Catalysed by succinyl-CoA:acetate CoA-transferase: Bind_0767.
8. Succinate <=> Fumarate. Quinone + Succinate <=> Hydroquinone + Fumarate (R02164, EC 1.3.5.1). Catalysed by succinate dehydrogenase flavoprotein subunit: Bind_2749; succinate dehydrogenase iron-sulfur subunit: Bind_2747; succinate dehydrogenase cytochrome b subunit: Bind_2751; succinate dehydrogenase membrane anchor subunit: Bind_2750.
9. Fumarate <=> (S)-Malate. (S)-Malate <=> Fumarate + H2O (R01082, EC 4.2.1.2). Catalysed by fumarate hydratase, class I: Bind_2916; fumarate hydratase, class II: Bind_3242.
10. (S)-Malate <=> Oxaloacetate. (S)-Malate + NAD+ <=> Oxaloacetate + NADH + H+ (R00342, EC 1.1.1.37). Catalysed by malate dehydrogenase: Bind_3604.

Reaction sequence 3:
1. beta-D-Glucose 6-phosphate <=> D-Glucono-1,5-lactone 6-phosphate. beta-D-Glucose 6-phosphate + NADP+ <=> D-Glucono-1,5-lactone 6-phosphate + NADPH + H+ (R02736, EC 1.1.1.363, 1.1.1.49). Catalysed by glucose-6-phosphate 1-dehydrogenase: Bind_0458, Bind_2867. Alternatively: beta-D-Glucose 6-phosphate + NAD+ <=> D-Glucono-1,5-lactone 6-phosphate + NADH + H+ (R10907, EC 1.1.1.363). Catalysed by glucose-6-phosphate 1-dehydrogenase: Bind_0458, Bind_2867.
2. D-Glucono-1,5-lactone 6-phosphate <=> 6-Phospho-D-gluconate. D-Glucono-1,5-lactone 6-phosphate + H2O <=> 6-Phospho-D-gluconate (R02035, EC 3.1.1.31). Catalysed by 6-phosphogluconolactonase: Bind_0456; 6-phosphogluconolactonase: Bind_0259, Bind_2543.
3. 6-Phospho-D-gluconate <=> D-Ribulose 5-phosphate. 6-Phospho-D-gluconate + NADP+ <=> D-Ribulose 5-phosphate + CO2 + NADPH + H+ (R01528, EC 1.1.1.44). Catalysed by 6-phosphogluconate dehydrogenase: Bind_0459. Alternatively: 6-Phospho-D-gluconate + NAD+ <=> D-Ribulose 5-phosphate + CO2 + NADH + H+ (R10221, EC 1.1.1.343). Catalysed by 6-phosphogluconate dehydrogenase: Bind_0459.
4. D-Ribulose 5-phosphate <=> D-Xylulose 5-phosphate (R01529, EC 5.1.3.1). Catalysed by ribulose-phosphate 3-epimerase: Bind_1024.
5. From the product of step 3: D-Ribulose 5-phosphate <=> D-Ribose 5-phosphate. D-Ribose 5-phosphate <=> D-Ribulose 5-phosphate (R01056, EC 5.3.1.6). Catalysed by ribose 5-phosphate isomerase A: Bind_0879.
6. D-Ribose 5-phosphate + D-Xylulose 5-phosphate <=> Sedoheptulose 7-phosphate + D-Glyceraldehyde 3-phosphate. Sedoheptulose 7-phosphate + D-Glyceraldehyde 3-phosphate <=> D-Ribose 5-phosphate + D-Xylulose 5-phosphate (R01641, EC 2.2.1.1). Catalysed by transketolase: Bind_0460, Bind_3805.
7. Sedoheptulose 7-phosphate + D-Glyceraldehyde 3-phosphate <=> D-Erythrose 4-phosphate + D-Fructose 6-phosphate (R08575, EC 2.2.1.2). Catalysed by transaldolase: Bind_3234, Bind_3806.
8. D-Erythrose 4-phosphate + D-Xylulose 5-phosphate <=> D-Fructose 6-phosphate + D-Glyceraldehyde 3-phosphate. D-Fructose 6-phosphate + D-Glyceraldehyde 3-phosphate <=> D-Erythrose 4-phosphate + D-Xylulose 5-phosphate (R01067, EC 2.2.1.1). Catalysed by transketolase: Bind_0460, Bind_3805.
9. D-Fructose 6-phosphate <=> alpha-D-Glucose 6-phosphate. alpha-D-Glucose 6-phosphate <=> D-Fructose 6-phosphate (R13199, EC 5.3.1.9). Catalysed by glucose-6-phosphate isomerase: Bind_2735.
10. alpha-D-Glucose 6-phosphate <=> beta-D-Glucose 6-phosphate (R02739, EC 5.3.1.9). Catalysed by glucose-6-phosphate isomerase: Bind_2735.

Reaction sequence 4:
1. Pyruvate <=> (S)-2-Acetolactate. (S)-2-Acetolactate + CO2 <=> 2 Pyruvate (R00226, EC 2.2.1.6). Catalysed by acetolactate synthase I/II/III large subunit: Bind_1554, Bind_2420; acetolactate synthase I/III small subunit: Bind_2419.
2. (S)-2-Acetolactate <=> 3-Hydroxy-3-methyl-2-oxobutanoic acid (R05071, EC 1.1.1.86). Catalysed by ketol-acid reductoisomerase: Bind_2418.
3. 3-Hydroxy-3-methyl-2-oxobutanoic acid => (R)-2,3-Dihydroxy-3-methylbutanoate. (R)-2,3-Dihydroxy-3-methylbutanoate + NADP+ <=> 3-Hydroxy-3-methyl-2-oxobutanoic acid + NADPH + H+ (R04440, EC 1.1.1.86). Catalysed by ketol-acid reductoisomerase: Bind_2418.
* Alternative to steps 2-3: (S)-2-Acetolactate => (R)-2,3-Dihydroxy-3-methylbutanoate. (R)-2,3-Dihydroxy-3-methylbutanoate + NADP+ <=> (S)-2-Acetolactate + NADPH + H+ (R04439, EC 1.1.1.86). Catalysed by ketol-acid reductoisomerase: Bind_2418.
4. (R)-2,3-Dihydroxy-3-methylbutanoate <=> 3-Methyl-2-oxobutanoic acid. (R)-2,3-Dihydroxy-3-methylbutanoate <=> 3-Methyl-2-oxobutanoic acid + H2O (R04441, EC 4.2.1.9). Catalysed by dihydroxy-acid dehydratase: Bind_2717.
5. 3-Methyl-2-oxobutanoic acid <=> L-Valine. L-Valine + 2-Oxoglutarate <=> 3-Methyl-2-oxobutanoic acid + L-Glutamate (R01214, EC 2.6.1.42). Catalysed by branched-chain amino acid aminotransferase: Bind_3545.
6. New starting compound: 2-Oxobutanoate <=> (S)-2-Aceto-2-hydroxybutanoate. Pyruvate + 2-Oxobutanoate <=> (S)-2-Aceto-2-hydroxybutanoate + CO2 (R08648, EC 2.2.1.6). Catalysed by acetolactate synthase I/II/III large subunit: Bind_1554, Bind_2420; acetolactate synthase I/III small subunit: Bind_2419.
7. (S)-2-Aceto-2-hydroxybutanoate <=> (R)-3-Hydroxy-3-methyl-2-oxopentanoate (R05069, EC 1.1.1.86). Catalysed by ketol-acid reductoisomerase: Bind_2418.
8. (R)-3-Hydroxy-3-methyl-2-oxopentanoate => (R)-2,3-Dihydroxy-3-methylpentanoate. (R)-2,3-Dihydroxy-3-methylpentanoate + NADP+ <=> (R)-3-Hydroxy-3-methyl-2-oxopentanoate + NADPH + H+ (R05068, EC 1.1.1.86). Catalysed by ketol-acid reductoisomerase: Bind_2418.
9. (R)-2,3-Dihydroxy-3-methylpentanoate <=> (S)-3-Methyl-2-oxopentanoic acid. (R)-2,3-Dihydroxy-3-methylpentanoate <=> (S)-3-Methyl-2-oxopentanoic acid + H2O (R05070, EC 4.2.1.9). Catalysed by dihydroxy-acid dehydratase: Bind_2717.
10. (S)-3-Methyl-2-oxopentanoic acid <=> L-Isoleucine. L-Isoleucine + 2-Oxoglutarate <=> (S)-3-Methyl-2-oxopentanoic acid + L-Glutamate (R02199, EC 2.6.1.42). Catalysed by branched-chain amino acid aminotransferase: Bind_3545.

Reaction sequence 5:
1. 5-Phospho-alpha-D-ribose 1-diphosphate + L-Glutamine <=> 5-Phosphoribosylamine. 5-Phosphoribosylamine + Diphosphate + L-Glutamate <=> L-Glutamine + 5-Phospho-alpha-D-ribose 1-diphosphate + H2O (R01072, EC 2.4.2.14). Catalysed by amidophosphoribosyltransferase: Bind_2311.
2. 5-Phosphoribosylamine <=> 5'-Phosphoribosylglycinamide. ATP + 5-Phosphoribosylamine + Glycine <=> ADP + Orthophosphate + 5'-Phosphoribosylglycinamide (R04144, EC 6.3.4.13). Catalysed by phosphoribosylamine---glycine ligase: Bind_1013, Bind_1383.
3. 5'-Phosphoribosylglycinamide <=> 5'-Phosphoribosyl-N-formylglycinamide. 10-Formyltetrahydrofolate + 5'-Phosphoribosylglycinamide <=> Tetrahydrofolate + 5'-Phosphoribosyl-N-formylglycinamide (R04325, EC 2.1.2.2). Catalysed by phosphoribosylglycinamide formyltransferase 1: Bind_1292.
4. 5'-Phosphoribosyl-N-formylglycinamide <=> 2-(Formamido)-N1-(5'-phosphoribosyl)acetamidine. ATP + 5'-Phosphoribosyl-N-formylglycinamide + L-Glutamine + H2O <=> ADP + Orthophosphate + 2-(Formamido)-N1-(5'-phosphoribosyl)acetamidine + L-Glutamate (R04463, EC 6.3.5.3). Catalysed by phosphoribosylformylglycinamidine synthase subunit PurS: Bind_3121; phosphoribosylformylglycinamidine synthase subunit PurQ / glutaminase: Bind_3120; phosphoribosylformylglycinamidine synthase subunit PurL: Bind_3119.
5. 2-(Formamido)-N1-(5'-phosphoribosyl)acetamidine <=> Aminoimidazole ribotide. ATP + 2-(Formamido)-N1-(5'-phosphoribosyl)acetamidine <=> ADP + Orthophosphate + Aminoimidazole ribotide (R04208, EC 6.3.3.1). Catalysed by phosphoribosylformylglycinamidine cyclo-ligase: Bind_1293.
6. Aminoimidazole ribotide <=> 5-Carboxyamino-1-(5-phospho-D-ribosyl)imidazole. ATP + Aminoimidazole ribotide + HCO3- <=> ADP + Orthophosphate + 5-Carboxyamino-1-(5-phospho-D-ribosyl)imidazole (R07404, EC 6.3.4.18). Catalysed by 5-(carboxyamino)imidazole ribonucleotide synthase: Bind_0439.
7. 5-Carboxyamino-1-(5-phospho-D-ribosyl)imidazole <=> 1-(5-Phospho-D-ribosyl)-5-amino-4-imidazolecarboxylate (R07405, EC 5.4.99.18). Catalysed by 5-(carboxyamino)imidazole ribonucleotide mutase: Bind_0440.
8. 1-(5-Phospho-D-ribosyl)-5-amino-4-imidazolecarboxylate <=> 1-(5'-Phosphoribosyl)-5-amino-4-(N-succinocarboxamide)-imidazole. ATP + 1-(5-Phospho-D-ribosyl)-5-amino-4-imidazolecarboxylate + L-Aspartate <=> ADP + Orthophosphate + 1-(5'-Phosphoribosyl)-5-amino-4-(N-succinocarboxamide)-imidazole (R04591, EC 6.3.2.6). Catalysed by phosphoribosylaminoimidazole-succinocarboxamide synthase: Bind_3122.
9. 1-(5'-Phosphoribosyl)-5-amino-4-(N-succinocarboxamide)-imidazole <=> 1-(5'-Phosphoribosyl)-5-amino-4-imidazolecarboxamide. 1-(5'-Phosphoribosyl)-5-amino-4-(N-succinocarboxamide)-imidazole <=> Fumarate + 1-(5'-Phosphoribosyl)-5-amino-4-imidazolecarboxamide (R04559, EC 4.3.2.2). Catalysed by adenylosuccinate lyase: Bind_2682.
10. 1-(5'-Phosphoribosyl)-5-amino-4-imidazolecarboxamide <=> 1-(5'-Phosphoribosyl)-5-formamido-4-imidazolecarboxamide. 10-Formyltetrahydrofolate + 1-(5'-Phosphoribosyl)-5-amino-4-imidazolecarboxamide <=> Tetrahydrofolate + 1-(5'-Phosphoribosyl)-5-formamido-4-imidazolecarboxamide (R04560, EC 2.1.2.3). Catalysed by phosphoribosylaminoimidazolecarboxamide formyltransferase / IMP cyclohydrolase: Bind_1287.
11. 1-(5'-Phosphoribosyl)-5-formamido-4-imidazolecarboxamide <=> IMP. IMP + H2O <=> 1-(5'-Phosphoribosyl)-5-formamido-4-imidazolecarboxamide (R01127, EC 3.5.4.10). Catalysed by phosphoribosylaminoimidazolecarboxamide formyltransferase / IMP cyclohydrolase: Bind_1287.

Reaction sequence 6:
1. 5-Phospho-alpha-D-ribose 1-diphosphate <=> 1-(5-Phospho-D-ribosyl)-ATP. 1-(5-Phospho-D-ribosyl)-ATP + Diphosphate <=> ATP + 5-Phospho-alpha-D-ribose 1-diphosphate (R01071, EC 2.4.2.17). Catalysed by ATP phosphoribosyltransferase: Bind_1774; ATP phosphoribosyltransferase regulatory subunit: Bind_1775.
2. 1-(5-Phospho-D-ribosyl)-ATP <=> Phosphoribosyl-AMP. 1-(5-Phospho-D-ribosyl)-ATP + H2O <=> Phosphoribosyl-AMP + Diphosphate (R04035, EC 3.6.1.31). Catalysed by phosphoribosyl-ATP pyrophosphohydrolase: Bind_0242.
3. Phosphoribosyl-AMP <=> 5-(5-Phospho-D-ribosylaminoformimino)-1-(5-phosphoribosyl)-imidazole-4-carboxamide. Phosphoribosyl-AMP + H2O <=> 5-(5-Phospho-D-ribosylaminoformimino)-1-(5-phosphoribosyl)-imidazole-4-carboxamide (R04037, EC 3.5.4.19). Catalysed by phosphoribosyl-AMP cyclohydrolase: Bind_1579.
4. 5-(5-Phospho-D-ribosylaminoformimino)-1-(5-phosphoribosyl)-imidazole-4-carboxamide <=> N-(5'-Phospho-D-1'-ribulosylformimino)-5-amino-1-(5''-phospho-D-ribosyl)-4-imidazolecarboxamide (R04640, EC 5.3.1.16). Catalysed by phosphoribosylformimino-5-aminoimidazole carboxamide ribotide isomerase: Bind_0246.
5. N-(5'-Phospho-D-1'-ribulosylformimino)-5-amino-1-(5''-phospho-D-ribosyl)-4-imidazolecarboxamide <=> D-erythro-1-(Imidazol-4-yl)glycerol 3-phosphate. N-(5'-Phospho-D-1'-ribulosylformimino)-5-amino-1-(5''-phospho-D-ribosyl)-4-imidazolecarboxamide + L-Glutamine <=> D-erythro-1-(Imidazol-4-yl)glycerol 3-phosphate + 1-(5'-Phosphoribosyl)-5-amino-4-imidazolecarboxamide + L-Glutamate (R04558, EC 4.3.2.10). Catalysed by imidazole glycerol-phosphate synthase subunit HisF: Bind_0243; imidazole glycerol-phosphate synthase subunit HisH: Bind_0247.
6. D-erythro-1-(Imidazol-4-yl)glycerol 3-phosphate <=> 3-(Imidazol-4-yl)-2-oxopropyl phosphate. D-erythro-1-(Imidazol-4-yl)glycerol 3-phosphate <=> 3-(Imidazol-4-yl)-2-oxopropyl phosphate + H2O (R03457, EC 4.2.1.19). Catalysed by imidazoleglycerol-phosphate dehydratase: Bind_0249.
7. 3-(Imidazol-4-yl)-2-oxopropyl phosphate <=> L-Histidinol phosphate. L-Histidinol phosphate + 2-Oxoglutarate <=> 3-(Imidazol-4-yl)-2-oxopropyl phosphate + L-Glutamate (R03243, EC 2.6.1.9). Catalysed by histidinol-phosphate aminotransferase: Bind_0307.
8. L-Histidinol phosphate <=> L-Histidinol. L-Histidinol phosphate + H2O <=> L-Histidinol + Orthophosphate (R03013, EC 3.1.3.15). Catalysed by histidinol-phosphatase: Bind_3642.
9. L-Histidinol <=> L-Histidinal. L-Histidinol + NAD+ <=> L-Histidinal + NADH + H+ (R03012, EC 1.1.1.23). Catalysed by histidinol dehydrogenase: Bind_0668.
10. L-Histidinal <=> L-Histidine. L-Histidinal + H2O + NAD+ <=> L-Histidine + NADH + H+ (R01163, EC 1.1.1.23). Catalysed by histidinol dehydrogenase: Bind_0668.

Reaction sequence 7:
1. L-Aspartate <=> 4-Phospho-L-aspartate. ATP + L-Aspartate <=> ADP + 4-Phospho-L-aspartate (R00480, EC 2.7.2.4). Catalysed by aspartate kinase: Bind_0891.
2. 4-Phospho-L-aspartate <=> L-Aspartate 4-semialdehyde. L-Aspartate 4-semialdehyde + Orthophosphate + NADP+ <=> 4-Phospho-L-aspartate + NADPH + H+ (R02291, EC 1.2.1.11). Catalysed by aspartate-semialdehyde dehydrogenase: Bind_1186.
3. L-Aspartate 4-semialdehyde <=> (2S,4S)-4-Hydroxy-2,3,4,5-tetrahydrodipicolinate. L-Aspartate 4-semialdehyde + Pyruvate <=> (2S,4S)-4-Hydroxy-2,3,4,5-tetrahydrodipicolinate + H2O (R10147, EC 4.3.3.7). Catalysed by 4-hydroxy-tetrahydrodipicolinate synthase: Bind_1870.
4. (2S,4S)-4-Hydroxy-2,3,4,5-tetrahydrodipicolinate <=> 2,3,4,5-Tetrahydrodipicolinate. 2,3,4,5-Tetrahydrodipicolinate + NAD+ + H2O <=> (2S,4S)-4-Hydroxy-2,3,4,5-tetrahydrodipicolinate + NADH + H+ (R04198, EC 1.17.1.8). Catalysed by 4-hydroxy-tetrahydrodipicolinate reductase: Bind_0132. Alternatively: 2,3,4,5-Tetrahydrodipicolinate + NADP+ + H2O <=> (2S,4S)-4-Hydroxy-2,3,4,5-tetrahydrodipicolinate + NADPH + H+ (R04199, EC 1.17.1.8). Catalysed by 4-hydroxy-tetrahydrodipicolinate reductase: Bind_0132.
5. 2,3,4,5-Tetrahydrodipicolinate <=> N-Succinyl-2-L-amino-6-oxoheptanedioate. Succinyl-CoA + 2,3,4,5-Tetrahydrodipicolinate + H2O <=> CoA + N-Succinyl-2-L-amino-6-oxoheptanedioate (R04365, EC 2.3.1.117). Catalysed by 2,3,4,5-tetrahydropyridine-2,6-dicarboxylate N-succinyltransferase: Bind_3332.
6. N-Succinyl-2-L-amino-6-oxoheptanedioate <=> N-Succinyl-LL-2,6-diaminoheptanedioate. N-Succinyl-LL-2,6-diaminoheptanedioate + 2-Oxoglutarate <=> N-Succinyl-2-L-amino-6-oxoheptanedioate + L-Glutamate (R04475, EC 2.6.1.17). Catalysed by acetylornithine/N-succinyldiaminopimelate aminotransferase: Bind_0150.
7. N-Succinyl-LL-2,6-diaminoheptanedioate <=> LL-2,6-Diaminoheptanedioate. N-Succinyl-LL-2,6-diaminoheptanedioate + H2O <=> Succinate + LL-2,6-Diaminoheptanedioate (R02734, EC 3.5.1.18). Catalysed by succinyl-diaminopimelate desuccinylase: Bind_3336.
8. LL-2,6-Diaminoheptanedioate <=> meso-2,6-Diaminoheptanedioate (R02735, EC 5.1.1.7). Catalysed by diaminopimelate epimerase: Bind_3404.
9. meso-2,6-Diaminoheptanedioate <=> L-Lysine. meso-2,6-Diaminoheptanedioate <=> L-Lysine + CO2 (R00451, EC 4.1.1.20). Catalysed by diaminopimelate decarboxylase: Bind_0050.

Reaction sequence 8:
1. GTP <=> Formamidopyrimidine nucleoside triphosphate. GTP + H2O <=> Formamidopyrimidine nucleoside triphosphate (R00428, EC 3.5.4.16). Catalysed by GTP cyclohydrolase IA: Bind_1576.
2. Formamidopyrimidine nucleoside triphosphate <=> 2,5-Diaminopyrimidine nucleoside triphosphate. Formamidopyrimidine nucleoside triphosphate + H2O <=> 2,5-Diaminopyrimidine nucleoside triphosphate + Formate (R05046, EC 3.5.4.16). Catalysed by GTP cyclohydrolase IA: Bind_1576.
3. 2,5-Diaminopyrimidine nucleoside triphosphate <=> 2,5-Diamino-6-(5'-triphosphoryl-3',4'-trihydroxy-2'-oxopentyl)-amino-4-oxopyrimidine (R05048, EC 3.5.4.16). Catalysed by GTP cyclohydrolase IA: Bind_1576.
4. 2,5-Diamino-6-(5'-triphosphoryl-3',4'-trihydroxy-2'-oxopentyl)-amino-4-oxopyrimidine <=> 7,8-Dihydroneopterin 3'-triphosphate. 7,8-Dihydroneopterin 3'-triphosphate + H2O <=> 2,5-Diamino-6-(5'-triphosphoryl-3',4'-trihydroxy-2'-oxopentyl)-amino-4-oxopyrimidine (R04639, EC 3.5.4.16). Catalysed by GTP cyclohydrolase IA: Bind_1576.
5. 7,8-Dihydroneopterin 3'-triphosphate <=> 6-Carboxy-5,6,7,8-tetrahydropterin. 7,8-Dihydroneopterin 3'-triphosphate + H2O <=> 6-Carboxy-5,6,7,8-tetrahydropterin + Acetaldehyde + Triphosphate (R09959, EC 4.1.2.50). Catalysed by 6-pyruvoyltetrahydropterin/6-carboxytetrahydropterin synthase: Bind_2178.
6. 6-Carboxy-5,6,7,8-tetrahydropterin <=> 7-Carboxy-7-carbaguanine. 6-Carboxy-5,6,7,8-tetrahydropterin <=> 7-Carboxy-7-carbaguanine + Ammonia (R10002, EC 4.3.99.3). Catalysed by 7-carboxy-7-deazaguanine synthase: Bind_2177.
7. 7-Carboxy-7-carbaguanine <=> 7-Cyano-7-carbaguanine. 2 ATP + Ammonia + 7-Carboxy-7-carbaguanine <=> 2 AMP + 2 Diphosphate + 7-Cyano-7-carbaguanine (R09978, EC 6.3.4.20). Catalysed by 7-cyano-7-deazaguanine synthase: Bind_0258.
8. 7-Cyano-7-carbaguanine <=> 7-Aminomethyl-7-carbaguanine. 7-Aminomethyl-7-carbaguanine + 2 NADP+ <=> 7-Cyano-7-carbaguanine + 2 NADPH + 2 H+ (R07605, EC 1.7.1.13). Catalysed by 7-cyano-7-deazaguanine reductase: Bind_1461, Bind_1463.

Reaction sequence 9:
1. Phosphoenolpyruvate + D-Erythrose 4-phosphate <=> 2-Dehydro-3-deoxy-D-arabino-heptonate 7-phosphate. Phosphoenolpyruvate + D-Erythrose 4-phosphate + H2O <=> 2-Dehydro-3-deoxy-D-arabino-heptonate 7-phosphate + Orthophosphate (R01826, EC 2.5.1.54). Catalysed by 3-deoxy-7-phosphoheptulonate synthase: Bind_0751.
2. 2-Dehydro-3-deoxy-D-arabino-heptonate 7-phosphate <=> 3-Dehydroquinate. 2-Dehydro-3-deoxy-D-arabino-heptonate 7-phosphate <=> 3-Dehydroquinate + Orthophosphate (R03083, EC 4.2.3.4). Catalysed by shikimate kinase / 3-dehydroquinate synthase: Bind_0354.

Name of this pathway: Metabolic pathways - Beijerinckia indica
KEGG pathway bid01100
Class: Pathway map
